One subsystem of The Consensus Genome-Scale Metabolic Model of Yeast (hongzhonglu/digital_cell_course), a genome-scale metabolic model of Saccharomyces cerevisiae S288C: 22 reactions and 19 genes.

- ATP + L-aspartate => 4-phospho-L-aspartate + ADP in the cytoplasm. aspartate kinase (EC 2.7.2.4), encoded by HOM3 [YER052C]. PMID 9315655.
- 4-phospho-L-aspartate + H+ + NADPH => L-aspartate 4-semialdehyde + NADP(+) + phosphate in the cytoplasm. aspartate-semialdehyde dehydrogenase (EC 1.2.1.11), encoded by HOM2 [YDR158W]. PMID 2570346.
- H+ + L-aspartate 4-semialdehyde + NADH => L-homoserine + NAD in the cytoplasm. homoserine dehydrogenase (NADH) (EC 1.1.1.3), encoded by HOM6 [YJR139C]. PMID 8500624, 11341914.
- ATP + L-homoserine => ADP + H+ + O-phospho-L-homoserine in the cytoplasm. homoserine kinase (EC 2.7.1.39), encoded by THR1 [YHR025W]. PMID 8973190.
- H2O + O-phospho-L-homoserine => L-threonine + phosphate in the cytoplasm. threonine synthase (EC 4.2.3.1), encoded by THR4 [YCR053W]. PMID 8082795.
- H+ + L-aspartate 4-semialdehyde + NADPH => L-homoserine + NADP(+) in the cytoplasm. homoserine dehydrogenase (NADP) (EC 1.1.1.3), encoded by HOM6 [YJR139C]. PMID 8500624.
- L-allothreonine + NADP(+) <=> H+ + L-2-amino-3-oxobutanoate + NADPH in the cytoplasm. L-allo-threonine dehydrogenase (EC 1.1.1.381), encoded by ORA1 [YMR226C]. PMID 12535615.
- CoA + L-2-amino-3-oxobutanoate => acetyl-CoA + L-glycine in the cytoplasm. glycine C-acetyltransferase, no gene assigned. PMID 3086094.
- L-serine + THF <=> 5,10-methylenetetrahydrofolate + H2O + L-glycine in the cytoplasm. glycine hydroxymethyltransferase (EC 2.1.2.1), encoded by SHM2 [YLR058C]. PMID 8852837. alternative MetaNetX ID MNXR124474 (PR #220)
- H+ + L-2-amino-3-oxobutanoate => aminoacetone + CO2 in the cytoplasm. L-2-amino-3-oxobutanoate decarboxylation (spontaneous), no gene assigned.
- aminoacetone + H2O + oxygen => ammonium + hydrogen peroxide + methylglyoxal in the cytoplasm. Aminoacetone:oxygen oxidoreductase(deaminating)(flavin-containing), no gene assigned. PMID 3086094.
- L-serine + NADP(+) => H+ + L-alpha-formylglycine + NADPH in the cytoplasm. L-serine dehydrogenase (EC 1.1.1.381), encoded by ORA1 [YMR226C]. PMID 12535615.
- L-serine + THF <=> 5,10-methylenetetrahydrofolate + H2O + L-glycine in the mitochondrion. glycine hydroxymethyltransferase (EC 2.1.2.1), encoded by SHM1 [YBR263W]. PMID 22672422, 8852837. alternative MetaNetX ID MNXR124474 (PR #220)
- L-glycine + NAD + THF => 5,10-methylenetetrahydrofolate + ammonium + CO2 + NADH in the mitochondrion. glycine cleavage system (EC 1.4.4.2, 1.8.1.4, 2.1.2.10), encoded by GCV3 [YAL044C] and GCV1 [YDR019C] and LPD1 [YFL018C] and GCV2 [YMR189W].
- dihydrolipoamide + NAD => H+ + lipoamide + NADH in the mitochondrion. glycine-cleavage complex (lipoamide) (EC 1.2.4.2, 1.4.4.2, 1.8.1.4, 2.1.2.10, 2.3.1.61), encoded by (GCV3 [YAL044C] and GCV1 [YDR019C] and LPD1 [YFL018C] and GCV2 [YMR189W]) or (KGD2 [YDR148C] and LPD1 [YFL018C] and KGD1 [YIL125W]).
- 3-phosphonato-D-glycerate(3-) + NAD => 3-phospho-hydroxypyruvate + H+ + NADH in the cytoplasm. phosphoglycerate dehydrogenase (EC 1.1.1.399, 1.1.1.95), encoded by SER3 [YER081W] or SER33 [YIL074C]. PMID 12525494.
- 3-phospho-hydroxypyruvate + L-glutamate => 2-oxoglutarate + 3-phospho-serine in the cytoplasm. phosphoserine transaminase (EC 2.6.1.52), encoded by SER1 [YOR184W]. PMID 8017107.
- NAD + 2-hydroxyglutarate <=> 2-oxoglutarate + H+ + NADH in the cytoplasm. phosphoglycerate dehydrogenase (EC 1.1.1.95), encoded by SER33 [YIL074C] or SER3 [YER081W]. metabolites observed in metabolomics data (PR #156)
- 3-phospho-serine + H2O => L-serine + phosphate in the cytoplasm. phosphoserine phosphatase (L-serine) (EC 3.1.3.3), encoded by SER2 [YGR208W]. PMID 1326413.
- L-homocysteine + L-serine => H2O + L-cystathionine in the cytoplasm. cystathionine beta-synthase (EC 4.2.1.22), encoded by CYS4 [YGR155W]. PMID 10766767.
- H2O + O-phospho-L-threonine => L-threonine + phosphate in the cytoplasm. acid phosphatase / phosphotransferase (EC 3.1.3.-), no gene assigned. added after the Biolog update (PR #149); rhea:30579;O-phospho-L-threonine_P Source
- H2O + O-phosphonatooxy-D-serine(2-) <=> phosphate + D-Serine in the cytoplasm. D-O-Phosphoserine phosphohydrolase (EC 3.1.3.3), no gene assigned. added after the Biolog update (PR #149); rhea:24873;O-phosphonatooxy-D-serine(2-)_P Source

Genes: HOM3, HOM2, CYS4, GCV3, GCV1, LPD1, GCV2, SHM2, SHM1, KGD2, KGD1, HOM6, THR1, ORA1, SER3, SER33, SER2, SER1, THR4

Subsystem: Glycine, serine and threonine metabolism